Isoleucine Biosynthesis (SMP0644589)

Organism: Alcaligenes faecalis subsp. faecalis NCIB 8687
Category: Metabolite Pathway / Metabolic
Propagated by homology from SMP0000838

Summary
Isoleucine biosynthesis begins with L-threonine from the threonine biosynthesis pathway. L-threonine interacts with threonine dehydratase biosynthetic releasing water, a hydrogen ion and (2Z)-2-aminobut-2-enoate. The latter is isomerized into a 2-iminobutanoate which interacts with water and a hydrogen ion spontaneously, resulting in the release of ammonium and 2-ketobutyric acid. 2-ketobutyric acid reacts with pyruvic acid and hydrogen ions through an acetohydroxybutanoate synthase / acetolactate synthase 2 resulting in carbon dioxide and (S)-2-Aceto-2-hydroxybutanoic acid. (S)-2-Aceto-2-hydroxybutanoic acid is reduced by an NADPH driven acetohydroxy acid isomeroreductase releasing NADP and acetohydroxy acid isomeroreductase. The latter compound is dehydrated by a dihydroxy acid dehydratase resulting in 3-methyl-2-oxovaleric acid. This compound reacts in a reversible reaction with L-glutamic acid through a Branched-chain-amino-acid aminotransferase resulting in oxoglutaric acid and L-isoleucine. L-isoleucine can also be transported into the cytoplasm through two different methods: a branched chain amino acid ABC transporter or a branched chain amino acid transporter BrnQy.